Vancomycin resistance - Clostridium botulinum F 230613
KEGG pathway cbm01502
Organism: Clostridium botulinum F 230613 (Prokaryotes > Bacteria > Clostridia > Clostridium)
Projected from a reference pathway through KEGG orthologs, so not all of it need apply to this organism.
Class: Human Diseases > Drug resistance: antimicrobial

Interactions and regulation (reference wiring, genes placed by orthology)
Key: -> activation, -| inhibition, => induced expression, =| repressed expression, --- binding, -+- dissociation, ..> indirect effect, -/- lost interaction, ... state change.
Vancomycin is linked to CBF_2019 [vanSB] (relation type not given)
CBF_2019 [vanSB] -> CBF_2020 [vanRB]/CBF_0406 [vanRC] (phosphorylation)
CBF_2020 [vanRB]/CBF_0406 [vanRC] => CBF_0658 [vanY]/CBF_1092 [vanY]

Genes
CBF_2019: sensor histidine kinase [K18345; EC 2.7.13.3]
CBF_2020: DNA-binding response regulator [K18344]
CBF_0406: DNA-binding response regulator [K18349]
ddlB (CBF_0506): D-alanine--D-alanine ligase [K01921; EC 6.3.2.4]
alr-1 (CBF_1716): alanine racemase [K01775; EC 5.1.1.1]
CBF_3565: alanine racemase [K01775; EC 5.1.1.1]
murF (CBF_1521): UDP-N-acetylmuramoyl-tripeptide--D-alanyl-D-alanine ligase [K01929; EC 6.3.2.10]
CBF_0936: phospho-N-acetylmuramoyl-pentapeptide-transferase [K01000; EC 2.7.8.13]
mraY-2 (CBF_1522): phospho-N-acetylmuramoyl-pentapeptide-transferase [K01000; EC 2.7.8.13]
CBF_2803: undecaprenyldiphospho-muramoylpentapeptide beta-N-acetylglucosaminyltransferase [K02563; EC 2.4.1.227]
CBF_0658: D-alanyl-D-alanine carboxypeptidase family protein [K07260; EC 3.4.17.14]
CBF_1092: D-alanyl-D-alanine carboxypeptidase family protein [K07260; EC 3.4.17.14]
